One subsystem of BiGGr 562_15197, a genome-scale metabolic model of Escherichia coli (genome 562.15197): 23 reactions and 36 genes.

- 2-phosphonato-D-glycerate(3-) <-> water + phosphonatoenolpyruvate in the cytosol. enolase (EC 4.2.1.11), encoded by JPFOGHPK_03449. Rhea 10164.
- ADP(3-) + hydron + phosphonatoenolpyruvate -> ATP(4-) + pyruvate in the cytosol. pyruvate kinase (EC 2.7.1.40), encoded by JPFOGHPK_01668 or JPFOGHPK_01495. Rhea 18157.
- ATP(4-) + D-glucopyranose 1-phosphate(2-) + hydron -> ADP alpha-D-glucoside(2-) + diphosphate(3-) in the cytosol. glucose-1-phosphate adenylyltransferase (EC 2.7.7.27), encoded by JPFOGHPK_02672.
- ATP(4-) + water + pyruvate -> adenosine 5'-monophosphate(2-) + 2 hydron + phosphonatoenolpyruvate + hydrogenphosphate in the cytosol. phosphoenolpyruvate synthase (EC 2.7.9.2), encoded by JPFOGHPK_01521. Rhea 11364.
- glyceraldehyde 3-phosphate(2-) + NAD(1-) + hydrogenphosphate <-> 3-phosphonato-D-glyceroyl phosphate(4-) + hydron + NADH(2-) in the cytosol. glyceraldehyde-3-phosphate dehydrogenase (EC 1.2.1.12, 1.2.1.59), encoded by JPFOGHPK_01598.
- 3-phosphonato-D-glycerate(3-) + ATP(4-) <-> 3-phosphonato-D-glyceroyl phosphate(4-) + ADP(3-) in the cytosol. phosphoglycerate kinase (EC 2.7.2.3), encoded by JPFOGHPK_03289. Rhea 14801.
- ATP(4-) + D-glucopyranose -> ADP(3-) + D-glucopyranose 6-phosphate(2-) + hydron in the cytosol. hexokinase (D-glucose:ATP) (EC 2.7.1.1, 2.7.1.2), encoded by JPFOGHPK_03903. Rhea 17825.
- D-glucopyranose 6-phosphate(2-) <-> beta-D-fructofuranose 6-phosphate(2-) in the cytosol. glucose-6-phosphate isomerase (EC 5.3.1.9), encoded by JPFOGHPK_04364.
- beta-D-fructofuranose 6-phosphate(2-) <-> dihydroxyacetone + glyceraldehyde 3-phosphate(2-) in the cytosol. fructose 6-phosphate aldolase (EC 4.1.2), encoded by JPFOGHPK_00499 or JPFOGHPK_04276.
- beta-D-fructofuranose 1,6-bisphosphate(4-) <-> glycerone phosphate(2-) + glyceraldehyde 3-phosphate(2-) in the cytosol. fructose-bisphosphate aldolase (EC 4.1.2.13), encoded by JPFOGHPK_03290 or JPFOGHPK_04189.
- glycerone phosphate(2-) <-> glyceraldehyde 3-phosphate(2-) in the cytosol. triose-phosphate isomerase (EC 5.3.1.1), encoded by JPFOGHPK_04247.
- ATP(4-) + beta-D-fructofuranose 6-phosphate(2-) -> ADP(3-) + beta-D-fructofuranose 1,6-bisphosphate(4-) + hydron in the cytosol. phosphofructokinase (EC 2.7.1.11), encoded by JPFOGHPK_04244 or JPFOGHPK_01543. Rhea 16109.
- beta-D-fructofuranose 1,6-bisphosphate(4-) + water -> beta-D-fructofuranose 6-phosphate(2-) + hydrogenphosphate in the cytosol. fructose-bisphosphatase (EC 3.1.3.11), encoded by JPFOGHPK_04608 or JPFOGHPK_04253 or JPFOGHPK_03280 or JPFOGHPK_02384. Rhea 11064.
- D-glucopyranose 6-phosphate(2-) + water -> D-glucopyranose + hydrogenphosphate in the cytosol. glucose-6-phosphate phosphatase (EC 3.1.3.58, 3.1.3.9), encoded by JPFOGHPK_00496 or JPFOGHPK_02257 or JPFOGHPK_03991. Rhea 16689.
- coenzyme A(4-) + NAD(1-) + pyruvate -> acetyl-CoA(4-) + carbon dioxide + NADH(2-) in the cytosol. pyruvate dehydrogenase (EC 1.2.1, 1.2.1.51, 1.2.4.1), encoded by JPFOGHPK_04949 and JPFOGHPK_04950 and JPFOGHPK_04948. Rhea 28042.
- ADP alpha-D-glucoside(2-) -> Glycogen + ADP(3-) + hydron in the cytosol. Glycogen synthase (ADPGlc), encoded by JPFOGHPK_02673.
- Glycogen + hydrogenphosphate -> D-glucopyranose 1-phosphate(2-) in the cytosol. Glycogen phosphorylase, encoded by JPFOGHPK_02674 or JPFOGHPK_02685.
- D-glucopyranose 1-phosphate(2-) + water -> D-glucopyranose + hydrogenphosphate in the cytosol. Glucose-1-phosphatase (EC 3.1.3.10), encoded by JPFOGHPK_03991 or JPFOGHPK_02133 or JPFOGHPK_02384.
- Glycogen -> Branching glycogen in the cytosol. 1,4-alpha-glucan branching enzyme (glycogen -> bglycogen), encoded by JPFOGHPK_02670.
- Branching glycogen + hydrogenphosphate -> D-glucopyranose 1-phosphate(2-) in the cytosol. Glycogen phosphorylase, encoded by JPFOGHPK_02685 or JPFOGHPK_02674.
- Branching glycogen -> Glycogen in the cytosol. 1,4-alpha-glucan branching enzyme (glycogen -> bglycogen), encoded by JPFOGHPK_02671.
- D-glucopyranose 1-phosphate(2-) + water -> D-glucopyranose + hydrogenphosphate in the periplasm. Glucose-1-phosphatase (EC 3.1.3.10), encoded by JPFOGHPK_00809 or JPFOGHPK_05218.
- 2-phosphonato-D-glycerate(3-) <-> 3-phosphonato-D-glycerate(3-) in the cytosol. phosphoglycerate mutase (EC 5.4.2.1, 5.4.2.11, 5.4.2.12), encoded by JPFOGHPK_00430 or JPFOGHPK_02475. Rhea 15901.

Genes: JPFOGHPK_04608, JPFOGHPK_04253, JPFOGHPK_03280, JPFOGHPK_02384, JPFOGHPK_02672, JPFOGHPK_01668, JPFOGHPK_01495, JPFOGHPK_03991, JPFOGHPK_02133, JPFOGHPK_03449, JPFOGHPK_03290, JPFOGHPK_04189, JPFOGHPK_01521, JPFOGHPK_04364, JPFOGHPK_03289, JPFOGHPK_02673, JPFOGHPK_02674, JPFOGHPK_02685, JPFOGHPK_00499, JPFOGHPK_04276, JPFOGHPK_01598, JPFOGHPK_03903, JPFOGHPK_02670, JPFOGHPK_04949, JPFOGHPK_04950, JPFOGHPK_04948, JPFOGHPK_00496, JPFOGHPK_02257, JPFOGHPK_00809, JPFOGHPK_05218, JPFOGHPK_04244, JPFOGHPK_01543, JPFOGHPK_00430, JPFOGHPK_02475, JPFOGHPK_04247, JPFOGHPK_02671

Subsystem: Glycolysis/Gluconeogenesis